Aminoacyl-tRNA biosynthesis in Yersinia pestis KIM10+
Subsystem of Path2Models BMID000000141802, a genome-scale metabolic model of Yersinia pestis KIM10+. It holds 25 reactions and 26 genes.
The model assigns no subsystems; reactions are grouped by the KEGG pathway of their KEGG reaction, so a group may be only a fragment of its pathway. Arrows are two-way because the pipeline did not curate directions.

1. selenophosphate:L-seryl-tRNASec selenium transferase (MNXR55909_i), EC 2.9.1.1
   H(+) + phosphate + L-selenocysteinyl-tRNA(Sec) <=> selenophosphate + L-seryl-tRNA(Sec)  (intracellular)
   Genes: y4074

2. L-serine:tRNASec ligase (AMP-forming) (MNXR60695_i), EC 6.1.1.11
   H(+) + ATP + L-serine + tRNA(Sec) <=> diphosphate(3-) + AMP + L-seryl-tRNA(Sec)  (intracellular)
   Genes: y2796

3. L-glutamate:tRNA(Glu) ligase (AMP-forming) (MNXR48752_i), EC 6.1.1.17, 6.1.1.24
   ATP + L-glutamate + tRNA(Glu) <=> diphosphate(3-) + AMP + L-glutamyl-tRNA(Glu)  (intracellular)
   Genes: y1498

4. Glu-tRNA(Gln):L-glutamine amido-ligase(ADP-forming) (MNXR59559_i), EC 6.3.5.7
   H2O + ATP + L-glutamine zwitterion + L-glutamyl-tRNA(Glu) <=> 2 H(+) + ADP + L-glutamate + Gln-tRNA(Gln) + phosphate  (intracellular)
   Genes: y0928

5. L-Glutamine:tRNA(Gln) ligase (AMP-forming) (MNXR35885_i), EC 6.1.1.18
   H(+) + diphosphate(3-) + AMP + Gln-tRNA(Gln) <=> ATP + L-glutamine zwitterion + tRNA(Gln)  (intracellular)
   Genes: y1205

6. Asp-tRNA(Asn):L-glutamine amido-ligase (ADP-forming) (MNXR36000_i), EC 6.3.5.6
   H2O + ATP + L-glutamine zwitterion + L-aspartyl-tRNA(Asn) <=> 2 H(+) + ADP + L-glutamate + Asn-tRNA(Asn) + phosphate  (intracellular)
   Genes: y0928

7. L-Asparagine:tRNA(Asn) ligase (AMP-forming) (MNXR48605_i), EC 6.1.1.22
   H(+) + diphosphate(3-) + AMP + Asn-tRNA(Asn) <=> L-asparagine zwitterion + ATP + tRNA(Asn)  (intracellular)
   Genes: y2758

8. L-Isoleucine:tRNA(Ile) ligase (AMP-forming) (MNXR48610_i), EC 6.1.1.5
   H(+) + diphosphate(3-) + AMP + L-isoleucyl-tRNA(Ile) <=> L-isoleucine zwitterion + ATP + tRNA(Ile)  (intracellular)
   Genes: y3700

9. L-Histidine:tRNA(His) ligase (AMP-forming) (MNXR48609_i), EC 6.1.1.21
   H(+) + diphosphate(3-) + AMP + L-histidyl-tRNA(His) <=> L-histidine zwitterion + ATP + tRNA(His)  (intracellular)
   Genes: y1354

10. L-Phenylalanine:tRNA(Ala) ligase (AMP-forming) (MNXR48614_i), EC 6.1.1.20
   H(+) + diphosphate(3-) + AMP + L-phenylalanyl-tRNA(Phe) <=> ATP + tRNA(Phe) + L-phenylalanine  (intracellular)
   Genes: y1908 or y1909

11. L-Arginine:tRNA(Arg) ligase (AMP-forming) (MNXR48603_i), EC 6.1.1.19
   2 H(+) + diphosphate(3-) + AMP + Arg-tRNA(Arg) <=> ATP + L-argininium(1+) + tRNA(Arg)  (intracellular)
   Genes: y2266

12. L-Cysteine:tRNA(Cys) ligase (AMP-forming) (MNXR55176_i), EC 6.1.1.16
   H(+) + ATP + L-cysteine zwitterion + tRNA(Cys) <=> diphosphate(3-) + AMP + L-cysteinyl-tRNA(Cys)  (intracellular)
   Genes: y1107

13. glycine:tRNA(Gly) ligase (AMP-forming) (MNXR48608_i), EC 6.1.1.14
   H(+) + diphosphate(3-) + AMP + glycyl-tRNA(Gly) <=> glycine + ATP + tRNA(Gly)  (intracellular)
   Genes: y4089 or y4090

14. L-Aspartate:tRNA(Asp) ligase (AMP-forming) (MNXR55086_i), EC 6.1.1.12, 6.1.1.23
   ATP + L-aspartate(1-) + tRNA(Asp) <=> diphosphate(3-) + AMP + L-aspartyl-tRNA(Asn)  (intracellular)
   Genes: y2258

15. L-Serine:tRNA(Ser) ligase (AMP-forming) (MNXR48615_i), EC 6.1.1.11
   H(+) + diphosphate(3-) + AMP + L-seryl-tRNA(Ser) <=> ATP + L-serine + tRNA(Ser)  (intracellular)
   Genes: y2796

16. L-Methionine:tRNAMet ligase (AMP-forming) (MNXR48613_i), EC 6.1.1.10
   H(+) + diphosphate(3-) + AMP + Met-tRNA(Met) <=> ATP + L-methionine zwitterion + tRNA(Met)  (intracellular)
   Genes: y2648

17. L-Valine:tRNAVal ligase (AMP-forming) (MNXR50045_i), EC 6.1.1.9
   H(+) + diphosphate(3-) + AMP + L-valyl-tRNA(Val) <=> L-valine zwitterion + ATP + tRNA(Val)  (intracellular)
   Genes: y0743

18. L-Alanine:tRNA(Ala) ligase (AMP-forming) (MNXR39686_i), EC 6.1.1.7
   H(+) + diphosphate(3-) + AMP + Ala-tRNA(Ala) <=> ATP + L-alanine zwitterion + tRNA(Ala)  (intracellular)
   Genes: y0883

19. L-Lysine:tRNALys ligase (AMP-forming) (MNXR55679_i), EC 6.1.1.6
   H(+) + ATP + L-lysinium(1+) + MNXM95609 <=> diphosphate(3-) + AMP + L-lysyl-tRNA(Lys)  (intracellular)
   Genes: y0618 or y3272

20. L-Leucine:tRNA(Leu) ligase (AMP-forming) (MNXR48611_i), EC 6.1.1.4
   H(+) + diphosphate(3-) + AMP + Leu-tRNA(Leu) <=> L-leucine zwitterion + ATP + tRNA(Leu)  (intracellular)
   Genes: y1184

21. L-Threonine:tRNA(Thr) ligase (AMP-forming) (MNXR48616_i), EC 6.1.1.3
   H(+) + diphosphate(3-) + AMP + L-threonyl-tRNA(Thr) <=> L-threonine zwitterion + ATP + tRNA(Thr)  (intracellular)
   Genes: y1903

22. L-Tryptophan -tRNA(Trp) ligase (AMP-forming) (MNXR48617_i), EC 6.1.1.2
   H(+) + diphosphate(3-) + AMP + L-tryptophyl-tRNA(Trp) <=> ATP + tRNA(Trp) + L-tryptophan zwitterion  (intracellular)
   Genes: y3940

23. L-Tyrosine:tRNA(Tyr) ligase (AMP-forming) (MNXR39679_i), EC 6.1.1.1
   H(+) + diphosphate(3-) + AMP + L-tyrosyl-tRNA(Tyr) <=> ATP + L-tyrosine zwitterion + tRNA(Tyr)  (intracellular)
   Genes: y1966

24. L-proline:tRNA(Pro) ligase (AMP-forming) (MNXR39691_i), EC 6.1.1.15
   H(+) + diphosphate(3-) + AMP + L-prolyl-tRNA(Pro) <=> L-proline + ATP + tRNA(Pro)  (intracellular)
   Genes: y3109

25. 10-Formyltetrahydrofolate:L-methionyl-tRNA N-formyltransferase (MNXR55425_i), EC 2.1.2.9
   (6S)-5,6,7,8-tetrahydrofolate + N-formylmethionyl-tRNA(fMet) <=> 10-formyltetrahydrofolate(2-) + Met-tRNA(Met)  (intracellular)
   Genes: y4022